Model Exported from COBRA Toolbox (emilpaulitz/PCM): galactolipid synthesis, eukaryotic pathway
Organism: an organism or community that the file does not name
9 reactions and 3 genes.

1. monogalactosyldiacylglycerol synthase (MGDGS_h4), EC 2.4.1.46
   UDP-alpha-D-galactose [chloroplast] + [GL0201] DG(18:2(9Z,12Z)/18:2(9Z,12Z)) [chloroplastMembrane] → Uridine diphosphate [chloroplast] + H+, proton [chloroplast] + [GL0501] MGDG(18:2(9Z,12Z)/18:2(9Z,12Z)) [chloroplastMembrane]
   Evidence: PMID 11553816

2. omega-6 fatty acid desaturase, chloroplastic (FAD6_h12), EC 1.14.19.23
   O2, oxygen [chloroplast] + 2 H+, proton [chloroplast] + 2 Reduced ferredoxin [chloroplast] + [GL0501] MGDG(18:1(9Z)/18:2(9Z,12Z)) [chloroplastMembrane] → 2 H2O, water [chloroplast] + 2 Oxidized ferredoxin [chloroplast] + [GL0501] MGDG(18:2(9Z,12Z)/18:2(9Z,12Z)) [chloroplastMembrane]
   Genes: ATAre_6_4G37940

3. sn-2 acyl-lipid omega-3 desaturase, chloroplastic (FAD7_8_h12), EC 1.14.19.35
   O2, oxygen [chloroplast] + 2 H+, proton [chloroplast] + 2 Reduced ferredoxin [chloroplast] + [GL0501] MGDG(18:2(9Z,12Z)/18:2(9Z,12Z)) [chloroplastMembrane] → 2 H2O, water [chloroplast] + 2 Oxidized ferredoxin [chloroplast] + [GL0501] MGDG(18:2(9Z,12Z)_18:3(9Z,12Z,15Z)) [chloroplastMembrane]
   Genes: ATAre_6_3G19990 or ATAre_6_5G14330
   Evidence: PMID 15545277

4. sn-2 acyl-lipid omega-3 desaturase, chloroplastic (FAD7_8_h13), EC 1.14.19.35
   O2, oxygen [chloroplast] + 2 H+, proton [chloroplast] + 2 Reduced ferredoxin [chloroplast] + [GL0501] MGDG(18:2(9Z,12Z)_18:3(9Z,12Z,15Z)) [chloroplastMembrane] → 2 H2O, water [chloroplast] + 2 Oxidized ferredoxin [chloroplast] + [GL0501] MGDG(18:3(9Z,12Z,15Z)/18:3(9Z,12Z,15Z)) [chloroplastMembrane]
   Genes: ATAre_6_3G19990 or ATAre_6_5G14330
   Evidence: PMID 15545277

5. sn-2 acyl-lipid omega-3 desaturase, chloroplastic (FAD7_8_h11), EC 1.14.19.35
   O2, oxygen [chloroplast] + 2 H+, proton [chloroplast] + 2 Reduced ferredoxin [chloroplast] + [GL0501] MGDG(16:0/18:2(9Z,12Z)), eukaryotic [chloroplastMembrane] → 2 H2O, water [chloroplast] + 2 Oxidized ferredoxin [chloroplast] + [GL0501] MGDG(16:0/18:3(9Z,12Z,15Z)), eukaryotic [chloroplastMembrane]
   Genes: ATAre_6_3G19990 or ATAre_6_5G14330
   Evidence: PMID 15545277

6. omega-6 fatty acid desaturase, chloroplastic (FAD6_h13), EC 1.14.19.23
   O2, oxygen [chloroplast] + 2 H+, proton [chloroplast] + 2 Reduced ferredoxin [chloroplast] + [GL0501] DGDG(18:1(9Z)_18:2(9Z,12Z)) [chloroplastMembrane] → 2 H2O, water [chloroplast] + 2 Oxidized ferredoxin [chloroplast] + [GL0501] DGDG(18:2(9Z,12Z)/18:2(9Z,12Z)) [chloroplastMembrane]
   Genes: ATAre_6_4G37940

7. sn-2 acyl-lipid omega-3 desaturase, chloroplastic (FAD7_8_h15), EC 1.14.19.35
   O2, oxygen [chloroplast] + 2 H+, proton [chloroplast] + 2 Reduced ferredoxin [chloroplast] + [GL0501] DGDG(18:2(9Z,12Z)/18:2(9Z,12Z)) [chloroplastMembrane] → 2 H2O, water [chloroplast] + 2 Oxidized ferredoxin [chloroplast] + [GL0501] DGDG(18:2(9Z,12Z)_18:3(9Z,12Z,15Z)) [chloroplastMembrane]
   Genes: ATAre_6_3G19990 or ATAre_6_5G14330
   Evidence: PMID 15545277

8. sn-2 acyl-lipid omega-3 desaturase, chloroplastic (FAD7_8_h16), EC 1.14.19.35
   O2, oxygen [chloroplast] + 2 H+, proton [chloroplast] + 2 Reduced ferredoxin [chloroplast] + [GL0501] DGDG(18:2(9Z,12Z)_18:3(9Z,12Z,15Z)) [chloroplastMembrane] → 2 H2O, water [chloroplast] + 2 Oxidized ferredoxin [chloroplast] + [GL0501] DGDG(18:3(9Z,12Z,15Z)/18:3(9Z,12Z,15Z)) [chloroplastMembrane]
   Genes: ATAre_6_3G19990 or ATAre_6_5G14330
   Evidence: PMID 15545277

9. sn-2 acyl-lipid omega-3 desaturase, chloroplastic (FAD7_8_h14), EC 1.14.19.35
   O2, oxygen [chloroplast] + 2 H+, proton [chloroplast] + 2 Reduced ferredoxin [chloroplast] + [GL0501] DGDG(16:0/18:2(9Z,12Z)), eukaryotic [chloroplastMembrane] → 2 H2O, water [chloroplast] + 2 Oxidized ferredoxin [chloroplast] + [GL0501] DGDG(16:0/18:3(9Z,12Z,15Z)), eukaryotic [chloroplastMembrane]
   Genes: ATAre_6_3G19990 or ATAre_6_5G14330
   Evidence: PMID 15545277